Unassigned in Escherichia coli PA15
Subsystem of AGORA2 Escherichia coli PA15, a genome-scale metabolic model of Escherichia coli PA15, version 2.01. It holds 5 reactions and 3 genes.

1. Propanoate:CoA ligase (AMP-forming) irreversible
   ATP + H+ + Propionate -> Propinol adenylate + Diphosphate  (cytosol)
   Genes: ECPA15_RS27850

2. Propinol Adenylate:Coa Ligase (AMP-Forming) Ec:6.2.1.17 Ec:6.2.1.1
   Propinol adenylate + CoA <-> AMP + H+ + Propanoyl-CoA  (cytosol)
   Genes: ECPA15_RS27850
   MetaNetX MNXR5630

3. ATP:(R)-Glycerate 3-Phosphotransferase Ec:2.7.1.31
   ATP + D-glycerate -> 3-Phospho-D-glycerate + ADP + H+  (cytosol)
   Genes: ECPA15_RS04170
   MetaNetX MNXR2756

4. Isocitrate:NADP+ Oxidoreductase (Decarboxylating) Ec:1.1.1.42
   Isocitrate + NADP+ <-> oxalatosuccinate(3-) + H+ + NADPH  (cytosol)
   Genes: ECPA15_RS09590
   KEGG R01899; MetaNetX MNXR105340

5. Oxalosuccinate:NADP+ Oxidoreductase (Decarboxylating) Ec:1.1.1.42
   oxalatosuccinate(3-) + H+ -> 2-Oxoglutarate + CO2  (cytosol)
   Genes: ECPA15_RS09590
   KEGG R00268; MetaNetX MNXR105305